Glycolysis / Gluconeogenesis - Thermosynechococcus sp. TA-1
KEGG pathway they00010
Organism: Thermosynechococcus sp. TA-1 (Prokaryotes > Bacteria > Cyanobacteriota > Thermosynechococcus)
The steps and any description are KEGG's general ones. This genome's genes are matched to them by orthology.
Only part of this genome's gene assignments is listed here.
Class: Metabolism > Carbohydrate metabolism

Glycolysis (Embden-Meyerhof pathway), glucose => pyruvate (module M00001, complete in this genome)
(1) alpha-D-Glucose => alpha-D-Glucose 6-phosphate. ATP + alpha-D-Glucose <=> ADP + alpha-D-Glucose 6-phosphate (R01786, EC 2.7.1.2). Catalysed by glucokinase: JW907_10825.
(2) alpha-D-Glucose 6-phosphate <=> D-Fructose 6-phosphate (R13199, EC 5.3.1.9). Catalysed by glucose-6-phosphate isomerase: JW907_01345.
(3) D-Fructose 6-phosphate => D-Fructose 1,6-bisphosphate. Reaction R00756 or R05805.
(4) D-Fructose 1,6-bisphosphate <=> Glycerone phosphate + D-Glyceraldehyde 3-phosphate (R01068, EC 4.1.2.13). Catalysed by fructose-bisphosphate aldolase, class II: fba (JW907_03405).
(5) Glycerone phosphate <=> D-Glyceraldehyde 3-phosphate. Reaction R01015.
(6) D-Glyceraldehyde 3-phosphate <=> 3-Phospho-D-glyceroyl phosphate. D-Glyceraldehyde 3-phosphate + Orthophosphate + NAD+ <=> 3-Phospho-D-glyceroyl phosphate + NADH + H+ (R01061, EC 1.2.1.12). Catalysed by glyceraldehyde 3-phosphate dehydrogenase (phosphorylating): gap (JW907_10320).
(7) 3-Phospho-D-glyceroyl phosphate <=> 3-Phospho-D-glycerate. ATP + 3-Phospho-D-glycerate <=> ADP + 3-Phospho-D-glyceroyl phosphate (R01512, EC 2.7.2.3). Catalysed by phosphoglycerate kinase: JW907_08785.
(8) 3-Phospho-D-glycerate <=> 2-Phospho-D-glycerate. Reaction R01518.
(9) 2-Phospho-D-glycerate <=> Phosphoenolpyruvate. 2-Phospho-D-glycerate <=> Phosphoenolpyruvate + H2O (R00658, EC 4.2.1.11). Catalysed by enolase 1/2/3: eno (JW907_02120).
(10) Phosphoenolpyruvate => Pyruvate. Reaction R00200.

Further reactions
D-Fructose 1,6-bisphosphate => D-Fructose 6-phosphate. D-Fructose 1,6-bisphosphate + H2O <=> D-Fructose 6-phosphate + Orthophosphate (R00762, EC 3.1.3.11). Catalysed by fructose-1,6-bisphosphatase I: fbp (JW907_04455); fructose-1,6-bisphosphatase II / sedoheptulose-1,7-bisphosphatase: glpX (JW907_07225).
Pyruvate + Thiamin diphosphate => 2-(alpha-Hydroxyethyl)thiamine diphosphate. Pyruvate + Thiamin diphosphate <=> 2-(alpha-Hydroxyethyl)thiamine diphosphate + CO2 (R00014, EC 1.2.4.1). Catalysed by pyruvate dehydrogenase E1 component subunit alpha: pdhA (JW907_07340).
2-(alpha-Hydroxyethyl)thiamine diphosphate + Enzyme N6-(lipoyl)lysine <=> [Dihydrolipoyllysine-residue acetyltransferase] S-acetyldihydrolipoyllysine + Thiamin diphosphate (R03270, EC 1.2.4.1). Catalysed by pyruvate dehydrogenase E1 component subunit alpha: pdhA.
Enzyme N6-(dihydrolipoyl)lysine <=> Enzyme N6-(lipoyl)lysine. Enzyme N6-(dihydrolipoyl)lysine + NAD+ <=> Enzyme N6-(lipoyl)lysine + NADH + H+ (R07618, EC 1.8.1.4). Catalysed by dihydrolipoyl dehydrogenase: lpdA (JW907_05645).
beta-D-Glucose => beta-D-Glucose 6-phosphate. ATP + beta-D-Glucose <=> ADP + beta-D-Glucose 6-phosphate (R01600, EC 2.7.1.2). Catalysed by glucokinase: JW907_10825.
alpha-D-Glucose 6-phosphate <=> beta-D-Glucose 6-phosphate (R02739, EC 5.3.1.9). Catalysed by glucose-6-phosphate isomerase: JW907_01345.
alpha-D-Glucose 6-phosphate <=> beta-D-Fructose 6-phosphate (R02740, EC 5.3.1.9). Catalysed by glucose-6-phosphate isomerase: JW907_01345.
Acetate => Acetyl-CoA. ATP + Acetate + CoA <=> AMP + Diphosphate + Acetyl-CoA (R00235, EC 6.2.1.1). Catalysed by acetyl-CoA synthetase: acs (JW907_05740).
Ethanol <=> Acetaldehyde. Ethanol + NAD+ <=> Acetaldehyde + NADH + H+ (R00754, EC 1.1.1.1). Catalysed by acetaldehyde dehydrogenase / alcohol dehydrogenase: adhE (JW907_03250).

Modules complete in this genome
Glycolysis, core module involving three-carbon compounds (M00002)
Glycolysis (Embden-Meyerhof pathway), glucose => pyruvate (M00001)
